Lactobacillus brevis strain EF (Tjmoutinho/Lactobacillus): Vitamin B6 metabolism
Organism: Levilactobacillus brevis
5 reactions and 2 genes.
The model file names no subsystems; reactions are grouped by the subsystem or pathway that their identifiers have in BiGG, VMH, KEGG or MetaCyc, so a group may be only a fragment of its pathway.

1. D-erythrose 4-phosphate:NAD+ oxidoreductase, EC 1.2.1.72
   H2O + NAD + D-Erythrose4-phosphate => NADH + 2 H+ + 4-Phosphoerythronate  (cytosol)
   Genes: 1580__SBML_DOTpSBML_DOT__peg_._2322

2. ATP:pyridoxal 5'-phosphotransferase, EC 2.7.1.35
   ATP + Pyridoxal <=> ADP + Pyridoxal phosphate + H+  (cytosol)
   Genes: 1580__SBML_DOTpSBML_DOT__peg_._2435

3. ATP:pyridoxine 5'-phosphotransferase, EC 2.7.1.-, 2.7.1.35
   ATP + Pyridoxol <=> ADP + H+ + Pyridoxine phosphate  (cytosol)
   Genes: 1580__SBML_DOTpSBML_DOT__peg_._2435

4. ATP:pyridoxal 5'-phosphotransferase, EC 2.7.1.35
   ATP + PM <=> ADP + H+ + Pyridoxamine phosphate  (cytosol)
   Genes: 1580__SBML_DOTpSBML_DOT__peg_._2435

5. Pyridoxal 5-phosphate synthase
   L-Glutamine + Glyceraldehyde3-phosphate + D-Ribulose5-phosphate => 3 H2O + Phosphate + Pyridoxal phosphate + L-Glutamate + H+  (cytosol)

Genes: 1580__SBML_DOTpSBML_DOT__peg_._2322, 1580__SBML_DOTpSBML_DOT__peg_._2435